One subsystem of AGORA 1.03 Bifidobacterium gallicum DSM 20093, a genome-scale metabolic model of Bifidobacterium gallicum DSM 20093: 12 reactions and 7 genes.

1. 5aizc decarboxylase
   5-amino-1-(5-phospho-D-ribosyl)imidazole-4-carboxylate + proton => 5-amino-1-(5-phospho-D-ribosyl)imidazole + carbon dioxide  (cytosol)
   Genes: 561180.4.peg.893 and 561180.4.peg.894

2. adenosine hydrolase, EC 3.2.2.1, 3.2.2.7, 3.2.2.8
   Adenosine + Water => Adenine + D-ribose  (cytosol)
   Genes: 561180.4.peg.1394 or 561180.4.peg.267 or 561180.4.peg.886

3. Purine-Nucleoside Phosphorylase (Deoxyadenosine), EC 2.4.2.1
   2-deoxyadenosine + hydrogenphosphate <=> 2-Deoxy-D-ribose 1-phosphate + Adenine  (cytosol)
   Genes: 561180.4.peg.949

4. Purine-Nucleoside Phosphorylase (Deoxyguanosine), EC 2.4.2.1, 2.4.2.4
   Deoxyguanosine + hydrogenphosphate <=> 2-Deoxy-D-ribose 1-phosphate + Guanine  (cytosol)
   Genes: 561180.4.peg.949

5. Purine-Nucleoside Phosphorylase (Deoxyinosine), EC 2.4.2.1, 2.4.2.4
   Deoxyinosine + hydrogenphosphate <=> 2-Deoxy-D-ribose 1-phosphate + Hypoxanthine  (cytosol)
   Genes: 561180.4.peg.949

6. Purine-Nucleoside Phosphorylase (Inosine), EC 2.4.2.1, 2.4.2.15
   Inosine + hydrogenphosphate <=> Hypoxanthine + alpha-D-Ribose 1-phosphate  (cytosol)
   Genes: 561180.4.peg.949

7. Purine-Nucleoside Phosphorylase (Guanosine), EC 2.4.2.1, 2.4.2.15
   Guanosine + hydrogenphosphate <=> Guanine + alpha-D-Ribose 1-phosphate  (cytosol)
   Genes: 561180.4.peg.949

8. R06605 (unclear reaction, KEGG)
   5-Hydroxy-2-oxo-4-ureido-2,5-dihydro-1H-imidazole-5-carboxylate + proton => (R)-Allantoin + carbon dioxide  (cytosol)

9. 2-oxo-4-hydroxy-4-carboxy-5-ureidoimidazoline decarboxylase
   5-Hydroxy-2-oxo-4-ureido-2,5-dihydro-1H-imidazole-5-carboxylate + proton => Allantoin + carbon dioxide  (cytosol)

10. RE3352C
   5-Hydroxyisourate + Water <=> Allantoin + carbon dioxide  (cytosol)

11. 5-Nucleotidase (IMP), EC 3.1.3.5, 3.1.3.99
   Water + IMP => Inosine + hydrogenphosphate  (cytosol)

12. Xanthine phosphoribosyltransferase, reversible
   Diphosphate + Xanthosine 5-phosphate <=> 5-Phospho-alpha-D-ribose 1-diphosphate + Xanthine  (cytosol)
   Genes: 561180.4.peg.973

Genes: 561180.4.peg.893, 561180.4.peg.894, 561180.4.peg.1394, 561180.4.peg.267, 561180.4.peg.886, 561180.4.peg.949, 561180.4.peg.973

Subsystem: Purine catabolism